Urea cycle in Oscillibacter sp KLE 1728
Subsystem of AGORA2 Oscillibacter sp KLE 1728, a genome-scale metabolic model of Oscillibacter sp KLE 1728, version 2.01. It holds 5 reactions and 8 genes.
Reactions are grouped by the subsystem they have in other AGORA2 strains.

1. N-acetylglutamate synthase, EC 2.3.1.1
   Acetyl-CoA + L-glutamate => N-acetyl-L-glutamate(2-) + CoA + H+  (cytoplasm)
   Genes: HMPREF1545_RS02550

2. Acetylornithine deacetylase, reversible, EC 3.5.1.14, 3.5.1.16
   N(2)-acetyl-L-ornithine + H2O <=> Acetate + Ornithine  (cytoplasm)
   Genes: HMPREF1545_RS02400 or HMPREF1545_RS02410 or HMPREF1545_RS18680

3. ornithine carbamoyltransferase, EC 2.1.3.3
   Carbamoyl phosphate + Ornithine <=> L-citrulline + H+ + phosphate  (cytoplasm)
   Genes: HMPREF1545_RS12460 or HMPREF1545_RS02415 or HMPREF1545_RS02535

4. N-acetyl-g-glutamyl-phosphate reductase, EC 1.2.1.38
   2-acetamido-5-oxopentanoate + NADP+ + phosphate <=> N-acetyl-L-gamma-glutamyl phosphate(3-) + H+ + NADPH  (cytoplasm)
   Genes: HMPREF1545_RS02555

5. L-Glutamate 5-Semialdehyde Dehydratase (Spontaneous)
   L-Glutamate 5-semialdehyde => 1-Pyrroline-5-carboxylate + H2O + H+  (cytoplasm)